Organism: Saccharomyces cerevisiae
Category: Metabolic

Description:
The biosynthesis of cardiolipin (CL) begins in the endoplasmic reticulum. Glycerone phosphate interacts with an NADPH resulting in the release of NADP and glycerol 3-phosphate. Glycerol 3-phosphate reacts with glycerol-3-phosphate O-acyltransferase resulting in the release of 1-acyl-sn-glycerol 3-phosphate (lysophosphatidic acid or LysoPA). The resulting compound reacts with an acyl-CoA via lysophosphatidate acyltransferase, resulting in the release of a phosphatidic acid (PA or 1,2-diacyl-sn-glycerol 3-phosphate). Phosphatidic acid is transported to the mitochondrial outer membrane. Once in, it gets transported into the mitochondrial inner membrane. The phosphatidic acid reacts with cytidine triphosphate through a phosphatidate cytidyltransferase resulting in the release of a CDP-diacylglycerol (CDP-DG). The resulting compound reacts with a glycerol 3-phosphate through a CDP-diacylglycerol-glycerol-3-phosphate 3-phosphatidyltransferase resulting in the release of cytidine monophosphate and phosphatidylglycerophosphate (PGP). PGP reacts with phosphatidylglycerophosphatase GEP4 resulting in the release of phosphatidylglycerol (PG). PG reacts with a CDP-DG through a cardiolipin synthase resulting in the release of CL and cytidine monophosphate. Cardiolipin remodelling begins with the removal of an acyl chain to form 1-monolysocardiolipin (1-MLCL) via the lipase Cld1p. This is followed by the enzyme Taz1p transferring an acyl chain from a phospholipid (e.g. phosphatidylcholine) to reform cardiolipin.

Reactions:
1. Hydrogen Ion + Glycerone phosphate + NADPH => NADP + Glycerol 3-phosphate
2. (2E)-Hexadecenoyl-CoA + Glycerol 3-phosphate => Coenzyme A + 1-palmitoylglycerol 3-phosphate; enzyme: Glycerol-3-phosphate O-acyltransferase (GPT2, SCT1)
3. Palmityl-CoA + 1-palmitoylglycerol 3-phosphate => Coenzyme A + PA(14:1(9Z)/14:1(9Z)); enzyme: oleoyl-CoA: lysophosphatidate acyltransferase (LOA1, ALE1, TGL4, SLC1, TGL5)
4. Transport: PA(14:1(9Z)/14:1(9Z)) [Mitochondrial Outer Membrane] => PA(14:1(9Z)/14:1(9Z)) [Inner Membrane]; transporter: Ups1/Mdm35p heterodimer (UPS1, MDM35)
5. Transport: PA(14:1(9Z)/14:1(9Z)) [Endoplasmic Reticulum] => PA(14:1(9Z)/14:1(9Z)) [Mitochondrial Outer Membrane]; transporter: ERMES COMPLEX (MMM1, MDM12, MDM10, MDM34)
6. Cytidine triphosphate + Hydrogen Ion + PA(14:1(9Z)/14:1(9Z)) => CDP-DG(14:1(9Z)/14:1(9Z)) + Pyrophosphate; enzyme: Phosphatidate cytidylyltransferase (CDS1, TAM41); EC 2.7.7.41
7. CDP-DG(14:1(9Z)/14:1(9Z)) + Glycerol 3-phosphate => Cytidine monophosphate + PGP(16:0/16:0) + Hydrogen Ion; enzyme: CDP-diacylglycerol--glycerol-3-phosphate 3-phosphatidyltransferase (PGS1); EC 2.7.8.5
8. Water + PGP(16:0/16:0) => PG(16:0/16:0) + Phosphate; enzyme: Phosphatidylglycerophosphatase GEP4, mitochondrial (GEP4); EC 3.1.3.27
9. PG(16:0/16:0) + CDP-DG(14:1(9Z)/28:1(9Z)) => Cytidine monophosphate + Hydrogen Ion + CL(14:1(9Z)/14:1(9Z)/14:1(9Z)/28:1(9Z)); enzyme: Cardiolipin synthase (CMP-forming) (CRD1); EC 2.7.8.41
10. CL(14:1(9Z)/14:1(9Z)/14:1(9Z)/28:1(9Z)) => CL(14:1(9Z)/14:1(9Z)/14:1(9Z)/28:1(9Z)) (the change is not specified)
11. CL(14:1(9Z)/14:1(9Z)/14:1(9Z)/28:1(9Z)) => 1-MLCL(0:0/14:1(9Z)/14:1(9Z)/14:1(9Z)); enzyme: lipase Cldp1 (CENPK1137D_3078)
12. 1-MLCL(0:0/14:1(9Z)/14:1(9Z)/14:1(9Z)) => 2-MLCL(14:1(9Z)/14:1(9Z)/14:1(9Z)/0:0)
13. 2-MLCL(14:1(9Z)/14:1(9Z)/14:1(9Z)/0:0) => 2-MLCL(14:1(9Z)/14:1(9Z)/14:1(9Z)/0:0) (the change is not specified)
14. 2-MLCL(14:1(9Z)/14:1(9Z)/14:1(9Z)/0:0) => CL(14:1(9Z)/14:1(9Z)/14:1(9Z)/28:1(9Z)); enzyme: transacylase Taz1p (CENPK1137D_1833)

Proteins:
Glycerol-3-phosphate O-acyltransferase 2 (GPT2, P36148); Glycerol-3-phosphate O-acyltransferase 1 (SCT1, P32784); acyl-CoA:lyso-phospholipid acyltransferase (ALE1, Q08548); Probable 1-acyl-sn-glycerol-3-phosphate acyltransferase (SLC1, P33333); Lipase 4 (TGL4, P36165); Lysophosphatidic acid:oleoyl-CoA acyltransferase 1 (LOA1, Q06508); Lipase 5 (TGL5, Q12043); CDP-diacylglycerol--glycerol-3-phosphate 3-phosphatidyltransferase (PGS1, P25578); Phosphatidate cytidylyltransferase, mitochondrial (TAM41, P53230); Phosphatidylglycerophosphatase GEP4, mitochondrial (GEP4, P38812); Protein UPS1, mitochondrial (UPS1, Q05776); Mitochondrial distribution and morphology protein 34 (MDM34, P53083); Phosphatidate cytidylyltransferase (CDS1, P38221); Mitochondrial distribution and morphology protein 35 (MDM35, O60200); Maintenance of mitochondrial morphology protein 1 (MMM1, P41800); Mitochondrial distribution and morphology protein 10 (MDM10, P18409); Mitochondrial distribution and morphology protein 12 (MDM12, Q92328); Cardiolipin synthase (CMP-forming) (CRD1, Q07560); lipase Cldp1 (CENPK1137D_3078, N1P9W4); transacylase Taz1p (CENPK1137D_1833, N1NWI7)

Metabolites:
(2E)-Hexadecenoyl-CoA; 1-MLCL(0:0/14:1(9Z)/14:1(9Z)/14:1(9Z)); 1-palmitoylglycerol 3-phosphate; 2-MLCL(14:1(9Z)/14:1(9Z)/14:1(9Z)/0:0); CDP-DG(14:1(9Z)/14:1(9Z)); CDP-DG(14:1(9Z)/28:1(9Z)); CL(14:1(9Z)/14:1(9Z)/14:1(9Z)/28:1(9Z)); Coenzyme A; Cytidine monophosphate; Cytidine triphosphate; Glycerol 3-phosphate; Glycerone phosphate; Hydrogen Ion; NADP; NADPH; PA(14:1(9Z)/14:1(9Z)); PG(16:0/16:0); PGP(16:0/16:0); Palmityl-CoA; Phosphate; Pyrophosphate; Water

Pathway: Cardiolipin Biosynthesis CL(14:1(9Z)/14:1(9Z)/14:1(9Z)/28:1(9Z)) (SMP0009702, PW010560)